EMBL GEMs Peptoniphilus timonensis JC401: Methionine Metabolism
Organism: Peptoniphilus timonensis JC401
12 reactions and 5 genes.
The model file names no subsystems; reactions are grouped by the subsystem or pathway that their identifiers have in BiGG, VMH, KEGG or MetaCyc, so a group may be only a fragment of its pathway.

1. Homoserine O trans acetylase (HSERTA), EC 2.3.1.31
   Acetyl-CoA + L-Homoserine ⇌ Coenzyme A + O Acetyl L homoserine  (cytosol)
   Genes: WP_019139430.1

2. O acetylhomoserine  thiol  lyase (AHSERL2), EC 2.5.1.49
   Hydrogen sulfide + O Acetyl L homoserine → Acetate + H+ + L-Homocysteine  (cytosol)

3. Adenosylhomocysteinase (AHCi), EC 3.3.1.1
   S-Adenosyl-L-homocysteine + H2O ⇌ Adenosine + L-Homocysteine  (cytosol)

4. METS (METS_1), EC 2.1.1.13
   5-Methyltetrahydrofolate + L-Homocysteine → L-Methionine + 5,6,7,8-Tetrahydrofolate  (cytosol)

5. Methionine adenosyltransferase (METAT), EC 2.5.1.6
   ATP + H2O + L-Methionine → S-Adenosyl-L-methionine + Phosphate + Diphosphate  (cytosol)
   Genes: WP_040542340.1

6. Cytosine 5 methyltransferase (CYTOM), EC 2.1.1.37
   S-Adenosyl-L-methionine + Cytosine ⇌ S-Adenosyl-L-homocysteine + H+ + 5-Methylcytosine  (cytosol)
   Genes: WP_019138734.1

7. Methionine g lyase (METGL), EC 4.4.1.11
   H2O + L-Methionine → 2-Oxobutanoate + Ammonium + Methanethiol  (cytosol)
   Genes: WP_019138302.1

8. Methionine oxidation (spontaneous) (METOX1s)
   Hydrogen peroxide + L-Methionine → H2O + L-Methionine Sulfoxide  (cytosol)
   Genes: none (spontaneous)

9. L-methionine-S-oxide reductase (METSOXR1), EC 1.8.4.14
   L-Methionine Sulfoxide + Reduced thioredoxin → H2O + L-Methionine + Oxidized thioredoxin  (cytosol)
   Genes: WP_019139043.1

10. Methionine oxidation 2 (spontaneous) (METOX2s)
   Hydrogen peroxide + L-Methionine → H2O + L-methionine-R-sulfoxide  (cytosol)
   Genes: none (spontaneous)

11. L-methionine-R-sulfoxide reductase (METSOXR2), EC 1.8.4.14
   L-methionine-R-sulfoxide + Reduced thioredoxin → H2O + L-Methionine + Oxidized thioredoxin  (cytosol)
   Genes: WP_019139043.1

12. Homoserine O-succinyltransferase (HSST), EC 2.3.1.46
   L-Homoserine + Succinyl-CoA → Coenzyme A + O-Succinyl-L-homoserine  (cytosol)
   Genes: WP_019139430.1

Genes: WP_019138734.1, WP_019139430.1, WP_040542340.1, WP_019138302.1, WP_019139043.1